SRR9206510.asm1 (Gibbons-Lab/2021_microbiome_course_data): Anaplerotic Reactions
Organism: an organism or community that the file does not name
5 reactions and 5 genes.
The model file names no subsystems; reactions are grouped by the subsystem or pathway that their identifiers have in BiGG, VMH, KEGG or MetaCyc, so a group may be only a fragment of its pathway.

1. Malic enzyme (NAD) (ME1), EC 1.1.1.38, 1.1.1.39
   L-Malate + NAD+ -> CO2 + NADH + Pyruvate  (cytosol)
   Genes: k141_117_91

2. Malic enzyme (NADP) (ME2), EC 1.1.1.40
   L-Malate + NADP+ -> CO2 + NADPH + Pyruvate  (cytosol)
   Genes: k141_117_91

3. Inorganic diphosphatase (PPA), EC 3.6.1.1
   H2O + Diphosphate -> H+ + 2 Phosphate  (cytosol)
   Genes: k141_155_34 or k141_187_1 or k141_55_14

4. Inorganic triphosphatase (PPA2), EC 3.6.1.25
   H2O + Inorganic triphosphate -> H+ + Phosphate + Diphosphate  (cytosol)
   Genes: k141_55_14

5. Phosphoenolpyruvate carboxykinase (PPCK), EC 4.1.1.49
   ATP + Oxaloacetate -> ADP + CO2 + Phosphoenolpyruvate  (cytosol)
   Genes: k141_163_13

Genes: k141_117_91, k141_155_34, k141_187_1, k141_55_14, k141_163_13